Lysine biosynthesis in an organism or community that the file does not name
Subsystem of gapfilled_cpd00149_c0 (C-CoMP-STC/GEM-mit1002), a genome-scale metabolic model of an organism or community that the file does not name. It holds 12 reactions and 10 genes.
The model file names no subsystems; reactions are grouped by the subsystem or pathway that their identifiers have in BiGG, VMH, KEGG or MetaCyc, so a group may be only a fragment of its pathway.

reaction | equation | compartment | EC | gene rule | PMID
rxn01973_c0: N-Succinyl-LL-2,6-diaminoheptanedioate amidohydrolase | H2O + N-Succinyl-L-2,6-diaminopimelate ⇌ Succinate + LL-2,6-Diaminopimelate | cytosol | 3.5.1.18 | 1482 or 2663 | -
rxn01974_c0: LL-2,6-Diaminoheptanedioate 2-epimerase | LL-2,6-Diaminopimelate ⇌ meso-2,6-Diaminopimelate | cytosol | 5.1.1.7 | 153 | -
rxn02011_c0: UDP-N-acetylmuramoyl-L-alanyl-D-glutamate:(L)-meso-2,6-diaminoheptanedioate gamma-ligase (ADP-forming) | ATP + meso-2,6-Diaminopimelate + UDP-N-acetylmuramoyl-L-alanyl-D-glutamate → ADP + Phosphate + H+ + UDP-N-acetylmuramoyl-L-alanyl-D-gamma-glutamyl-meso-2-6-diaminopimelate | cytosol | 6.3.2.13 | 2927 | -
rxn03164_c0: UDP-N-acetylmuramoyl-L-alanyl-D-glutamyl-meso-2,6-diaminoheptanedioate:D-alanyl-D-alanine ligase(ADP-forming) | ATP + Ala-Ala + UDP-N-acetylmuramoyl-L-alanyl-D-gamma-glutamyl-meso-2-6-diaminopimelate → ADP + Phosphate + H+ + UDP-N-acetylmuramoyl-L-alanyl-D-glutamyl-6-carboxy-L-lysyl-D-alanyl- D-alanine | cytosol | 6.3.2.10, 6.3.2.15 | 2926 | -
rxn00313_c0: meso-2,6-diaminoheptanedioate carboxy-lyase (L-lysine-forming) | H+ + meso-2,6-Diaminopimelate → CO2 + L-Lysine | cytosol | 4.1.1.20 | 154 | -
rxn40037_c0: L-aspartate-4-semialdehyde hydro-lyase [adding pyruvate and cyclizing; (2S,4S)-4-hydroxy-2,3,4,5-tetrahydrodipicolinate-forming] | Pyruvate + L-Aspartate4-semialdehyde ⇌ H2O + H+ + (2S,4S)-4-Hydroxy-2,3,4,5-tetrahydrodipicolinate | cytosol | 4.3.3.7 | 165 or 2122 | -
rxn39452_c0: 2,3,4,5-tetrahydrodipicolinate:NADP+ 4-oxidoreductase | H2O + NADP + tetrahydrodipicolinate ⇌ NADPH + H+ + (2S,4S)-4-Hydroxy-2,3,4,5-tetrahydrodipicolinate | cytosol | - | 1412 | -
rxn39451_c0: 2,3,4,5-tetrahydrodipicolinate:NAD+ 4-oxidoreductase | H2O + NAD + tetrahydrodipicolinate ⇌ NADH + H+ + (2S,4S)-4-Hydroxy-2,3,4,5-tetrahydrodipicolinate | cytosol | 1.17.1.8 | 1412 | -
rxn03012_c0: rxn03012 | L-2-Amino-6-oxopimelate → H2O + H+ + tetrahydrodipicolinate | cytosol | 3.5.99.- | - | -
rxn03031_c0: Succinyl-CoA:2,3,4,5-tetrahydropyridine-2,6-dicarboxylate N-succinyltransferase | H2O + Succinyl-CoA + tetrahydrodipicolinate → CoA + N-Succinyl-L-2-amino-6-oxopimelate | cytosol | 2.3.1.117 | 975 | -
rxn02929_c0: 2,3,4,5-Tetrahydrodipicolinate:NADP+ oxidoreductase | NADP + tetrahydrodipicolinate ⇌ NADPH + H+ + Dihydrodipicolinate | cytosol | 1.3.1.26 | 1412 | -
rxn01423_c0: L-2-Aminoadipate:2-oxoglutarate aminotransferase | 2-Oxoglutarate + L-2-Aminoadipate ⇌ L-Glutamate + 2-Oxoadipate | cytosol | 2.6.1.39 | - | -

Genes: 153, 2927, 154, 2926, 975, 1412, 1482, 2663, 165, 2122